Butanoate metabolism in Homo sapiens
Subsystem of blankName (saracardoso/Metabolic_Models), a genome-scale metabolic model of Homo sapiens. It holds 7 reactions and 18 genes.

reaction | equation | compartment | EC | gene rule | PMID
MAR01436 | acetoacetate + ATP + CoA => acetoacetyl-CoA + AMP + PPi | cytosol | 6.2.1.16 | AACS | 4073493
MAR01434 | acetoacetyl-CoA + CoA <=> 2 acetyl-CoA | cytosol | 2.3.1.9 | ACAT2 | 10064897, 10806397, 1121274, 11330060, 15733928, 1679347, 16927236, 17236799, 1735445, 1979337, 3194209, 6131897, 6378901, 7911016, 8241273
MAR03163 | butyryl-CoA + FAD => crotonyl-CoA + FADH2 | mitochondria | 1.3.99.3 | ACAD10 or ACADM or ACADS or ACAD8 or ACAD9 or ACADSB or ACAD11 | 13295225, 3597357 Closed in the default model.
MAR07709 | (R)-3-hydroxybutanoyl-CoA <=> crotonyl-CoA + H2O | mitochondria | 4.2.1.55 | ECHDC2 | -
MAR04461 | (R)-3-hydroxybutanoate + NAD+ <=> acetoacetate + H+ + NADH | mitochondria | 1.1.1.30 | BDH1 or BDH2 | 1639787, 3355176, 3705199, 475768, 719045, 7686368, 8608144, 8679568
MAR04604 | acetoacetyl-CoA + acetyl-CoA + H2O => CoA + H+ + HMG-CoA | peroxisome | 2.3.3.10 | HMGCS1 | 11087424, 11108725, 1358203, 7893153
MAR05351 | 2-hydroxybutyrate + NAD+ <=> 2-oxobutyrate + H+ + NADH | cytosol | 1.1.1.27 | LDHB or UEVLD or LDHC or LDHAL6A or LDHAL6B | -

Genes: ACAT2, AACS, ACAD10, ACADM, ACADS, ACAD8, ACAD9, ACADSB, ACAD11, BDH1, BDH2, HMGCS1, LDHB, UEVLD, LDHC, LDHAL6A, LDHAL6B, ECHDC2